AGORA2 uncultured Clostridium sp ERR1022438: Glyoxylate and dicarboxylate metabolism
Organism: uncultured Clostridium sp ERR1022438
5 reactions and 13 genes.

1. Glyoxylate Oxidase (GLXO1)
   glyoxylate + H2O + NAD+ => 2 H+ + NADH + oxalate(2-)  (cytosol)
   Genes: uncultured_Clostridium_sp_ERR1022438.RAST.CDS.5983
   MetaNetX MNXR100304

2. hydroxypyruvate isomerase (HPYRI), EC 5.3.1.22
   3-hydroxypyruvate <=> 2-Hydroxy-3-oxopropanoate  (cytosol)
   Genes: uncultured_Clostridium_sp_ERR1022438.RAST.CDS.1094
   MetaNetX MNXR3014

3. lacaldehyde reductase (S-propane-1,2-diol forming) (LCARS), EC 1.1.1.77
   H+ + (S)-lactaldehyde + NADH <=> (S)-propane-1,2-diol + NAD+  (cytosol)
   Genes: uncultured_Clostridium_sp_ERR1022438.RAST.CDS.5032
   Rhea 15936; KEGG R02258; MetaNetX MNXR95714

4. Phosphoglycolate Phosphatase (PGLYCP), EC 3.1.3.18
   2-phosphonatoglycolate(3-) + H2O => glycolate + phosphate  (cytosol)
   Genes: uncultured_Clostridium_sp_ERR1022438.RAST.CDS.895 or uncultured_Clostridium_sp_ERR1022438.RAST.CDS.2092 or uncultured_Clostridium_sp_ERR1022438.RAST.CDS.742 or uncultured_Clostridium_sp_ERR1022438.RAST.CDS.882
   MetaNetX MNXR4193

5. L(+)-tartrate dehydratase (TARTD), EC 4.2.1.32
   L-tartrate => H2O + Oxaloacetate  (cytosol)
   Genes: (uncultured_Clostridium_sp_ERR1022438.RAST.CDS.1680 or uncultured_Clostridium_sp_ERR1022438.RAST.CDS.1969 or uncultured_Clostridium_sp_ERR1022438.RAST.CDS.2730) or (uncultured_Clostridium_sp_ERR1022438.RAST.CDS.1968 or uncultured_Clostridium_sp_ERR1022438.RAST.CDS.382 or uncultured_Clostridium_sp_ERR1022438.RAST.CDS.1681)
   MetaNetX MNXR8544